AGORA2 Streptococcus agalactiae GB00190: Vitamin B12 metabolism
Organism: Streptococcus agalactiae GB00190
10 reactions.

1. Cobinamide adenyltransferase, EC 2.5.1.17
   ATP + Cobinamide + H+ ⇌ Adenosyl cobinamide + triphosphate(5-)  (cytosol)

2. Adenosyl cobinamide kinase, EC 2.7.1.156
   Adenosyl cobinamide + ATP → Adenosyl cobinamide phosphate + ADP + H+  (cytosol)

3. Adenosyl cobinamide phosphate guanyltransferase, EC 2.7.1.156
   Adenosyl cobinamide phosphate + GTP + H+ → Adenosine-GDP-cobinamide + Diphosphate  (cytosol)

4. Adenosylcobalamin 5-phosphate synthase, EC 3.1.3.73
   Adenosine-GDP-cobinamide + N1-(alpha-D-ribosyl)-5,6-dimethylbenzimidazole → Adenosylcobalamin + GMP + H+  (cytosol)

5. Oxygen Independent coproporphyrinogen-III oxidase, EC 1.3.99.22
   2 S-Adenosyl-L-methionine + Coproporphyrinogen III → 2 CO2 + 2 5-Deoxyadenosine + 2 L-methionine + Protoporphyrinogen IX  (cytosol)

6. protoporphyrinogen oxidase (anaerobic), EC 1.3.3.4
   3 Fumarate + Protoporphyrinogen IX → Protoporphyrin + 3 Succinate  (cytosol)

7. alpha-ribazole 5-phosphate phosphatase, EC 3.1.3.-
   N1-(5-Phospho-alpha-D-ribosyl)-5,6-dimethylbenzimidazole + H2O → phosphate + N1-(alpha-D-ribosyl)-5,6-dimethylbenzimidazole  (cytosol)

8. uroporphyrinogen methyltransferase, EC 2.1.1.107
   2 S-Adenosyl-L-methionine + Uroporphyrinogen III → 2 S-Adenosyl-L-homocysteine + dihydrosirohydrochlorin + H+  (cytosol)

9. sirohydrochlorin dehydrogenase (NAD), EC 1.3.1.76, 2.1.1.107
   dihydrosirohydrochlorin + NAD+ → H+ + NADH + sirohydrochlorin  (cytosol)

10. sirohydrochlorin ferrochelatase, EC 2.1.1.107, 1.3.1.76, 4.99.1.4
   Fe2+ + sirohydrochlorin → 3 H+ + Siroheme  (cytosol)